KBase model GCF_000024785.1: Fatty acid elongation
Organism: Gordonia bronchialis DSM 43247
18 reactions and 29 genes.
The model file names no subsystems; reactions are grouped by the subsystem or pathway that their identifiers have in BiGG, VMH, KEGG or MetaCyc, so a group may be only a fragment of its pathway.

- NAD + (S)-3-Hydroxyhexadecanoyl-CoA <-> NADH + H+ + 3-Oxopalmitoyl-CoA in the cytosol. (S)-3-Hydroxyhexadecanoyl-CoA:NAD+ oxidoreductase (EC 1.1.1.211, 1.1.1.35), encoded by GBRO_RS22350 and GBRO_RS22095 and GBRO_RS20505 and GBRO_RS03770.
- Acetyl-CoA + Myristoyl-CoA <-> CoA + 3-Oxopalmitoyl-CoA in the cytosol. myristoyl-CoA:acetylCoA C-myristoyltransferase (EC 2.3.1.155, 2.3.1.16), encoded by GBRO_RS22110 and GBRO_RS09625 and GBRO_RS19845 and GBRO_RS07465 and GBRO_RS19710 and GBRO_RS04500 and GBRO_RS22355 and GBRO_RS07935 and GBRO_RS02225.
- Acetyl-CoA + Hexanoyl-CoA <-> CoA + 3-Oxooctanoyl-CoA in the cytosol. Hexanoyl-CoA:acetyl-CoA C-acyltransferase (EC 2.3.1.16), encoded by GBRO_RS22110 and GBRO_RS09625 and GBRO_RS19845 and GBRO_RS07465 and GBRO_RS19710 and GBRO_RS04500 and GBRO_RS22355 and GBRO_RS07935 and GBRO_RS02225.
- NAD + (S)-Hydroxyoctanoyl-CoA <-> NADH + H+ + 3-Oxooctanoyl-CoA in the cytosol. (S)-Hydroxyoctanoyl-CoA:NAD+ oxidoreductase (EC 1.1.1.211, 1.1.1.35), encoded by GBRO_RS22350 and GBRO_RS22095 and GBRO_RS20505 and GBRO_RS03770.
- (S)-Hydroxydecanoyl-CoA <-> H2O + (2E)-Decenoyl-CoA in the cytosol. (S)-Hydroxydecanoyl-CoA hydro-lyase (EC 4.2.1.17, 4.2.1.74), encoded by GBRO_RS04480 and GBRO_RS12625 and GBRO_RS15555 and GBRO_RS12690 and GBRO_RS16280 and GBRO_RS15925 and GBRO_RS16725 and GBRO_RS19680 and GBRO_RS16700 and GBRO_RS20715 and GBRO_RS04585 and GBRO_RS08810 and GBRO_RS02425 and GBRO_RS13575 and GBRO_RS06295.
- (S)-3-Hydroxydodecanoyl-CoA <-> H2O + (2E)-Dodecenoyl-CoA in the cytosol. (S)-3-Hydroxydodecanoyl-CoA hydro-lyase (EC 4.2.1.17, 4.2.1.74), encoded by GBRO_RS04480 and GBRO_RS12625 and GBRO_RS15555 and GBRO_RS12690 and GBRO_RS16280 and GBRO_RS02425 and GBRO_RS15925 and GBRO_RS16725 and GBRO_RS16700 and GBRO_RS19680 and GBRO_RS20715 and GBRO_RS08810 and GBRO_RS04585 and GBRO_RS13575 and GBRO_RS06295.
- NAD + (S)-3-Hydroxytetradecanoyl-CoA <-> NADH + H+ + 3-Oxotetradecanoyl-CoA in the cytosol. (S)-3-Hydroxytetradecanoyl-CoA:NAD+ oxidoreductase (EC 1.1.1.211, 1.1.1.35), encoded by GBRO_RS22350 and GBRO_RS22095 and GBRO_RS20505 and GBRO_RS03770.
- Acetyl-CoA + Lauroyl-CoA <-> CoA + 3-Oxotetradecanoyl-CoA in the cytosol. Lauroyl-CoA:acetyl-CoA C-acyltransferase (EC 2.3.1.16), encoded by GBRO_RS22110 and GBRO_RS09625 and GBRO_RS19845 and GBRO_RS07465 and GBRO_RS19710 and GBRO_RS04500 and GBRO_RS22355 and GBRO_RS07935 and GBRO_RS02225.
- (S)-3-Hydroxyhexadecanoyl-CoA <-> H2O + (2E)-Hexadecenoyl-CoA in the cytosol. (S)-3-Hydroxyhexadecanoyl-CoA hydro-lyase (EC 4.2.1.17, 4.2.1.74), encoded by GBRO_RS04480 and GBRO_RS12625 and GBRO_RS15555 and GBRO_RS12690 and GBRO_RS16280 and GBRO_RS15925 and GBRO_RS16725 and GBRO_RS19680 and GBRO_RS16700 and GBRO_RS20715 and GBRO_RS04585 and GBRO_RS08810 and GBRO_RS02425 and GBRO_RS13575 and GBRO_RS06295.
- NAD + (S)-Hydroxydecanoyl-CoA <-> NADH + H+ + 3-Oxodecanoyl-CoA in the cytosol. (S)-Hydroxydecanoyl-CoA:NAD+ oxidoreductase (EC 1.1.1.211, 1.1.1.35), encoded by GBRO_RS22350 and GBRO_RS22095 and GBRO_RS20505 and GBRO_RS03770.
- Acetyl-CoA + Octanoyl-CoA <-> CoA + 3-Oxodecanoyl-CoA in the cytosol. Octanoyl-CoA:acetyl-CoA C-acyltransferase (EC 2.3.1.16), encoded by GBRO_RS22110 and GBRO_RS09625 and GBRO_RS19845 and GBRO_RS07465 and GBRO_RS19710 and GBRO_RS04500 and GBRO_RS22355 and GBRO_RS07935 and GBRO_RS02225.
- (S)-Hydroxyoctanoyl-CoA <-> H2O + (2E)-Octenoyl-CoA in the cytosol. (S)-Hydroxyoctanoyl-CoA hydro-lyase (EC 4.2.1.17, 4.2.1.74), encoded by GBRO_RS04480 and GBRO_RS12625 and GBRO_RS15555 and GBRO_RS12690 and GBRO_RS16280 and GBRO_RS02425 and GBRO_RS15925 and GBRO_RS16725 and GBRO_RS16700 and GBRO_RS19680 and GBRO_RS20715 and GBRO_RS08810 and GBRO_RS04585 and GBRO_RS13575 and GBRO_RS06295.
- Acetyl-CoA + Decanoyl-CoA <-> CoA + 3-Oxododecanoyl-CoA in the cytosol. Decanoyl-CoA:acetyl-CoA C-acyltransferase (EC 2.3.1.16), encoded by GBRO_RS22110 and GBRO_RS09625 and GBRO_RS19845 and GBRO_RS07465 and GBRO_RS19710 and GBRO_RS04500 and GBRO_RS22355 and GBRO_RS07935 and GBRO_RS02225.
- NAD + (S)-3-Hydroxydodecanoyl-CoA <-> NADH + H+ + 3-Oxododecanoyl-CoA in the cytosol. (S)-3-Hydroxydodecanoyl-CoA:NAD+ oxidoreductase (EC 1.1.1.211, 1.1.1.35), encoded by GBRO_RS22350 and GBRO_RS22095 and GBRO_RS20505 and GBRO_RS03770.
- NAD + (S)-Hydroxyhexanoyl-CoA <-> NADH + H+ + 3-Oxohexanoyl-CoA in the cytosol. (S)-Hydroxyhexanoyl-CoA:NAD+ oxidoreductase (EC 1.1.1.211, 1.1.1.35), encoded by GBRO_RS22350 and GBRO_RS22095 and GBRO_RS20505 and GBRO_RS03770.
- Acetyl-CoA + Butyryl-CoA <-> CoA + 3-Oxohexanoyl-CoA in the cytosol. butanoyl-CoA:acetyl-CoA C-butanoyltransferase (EC 2.3.1.16, 2.3.1.9), encoded by (GBRO_RS22110 and GBRO_RS09625 and GBRO_RS19845 and GBRO_RS07465 and GBRO_RS19710 and GBRO_RS04500 and GBRO_RS22355 and GBRO_RS07935 and GBRO_RS02225) or (GBRO_RS22110 and GBRO_RS09625 and GBRO_RS19845 and GBRO_RS07465 and GBRO_RS04500 and GBRO_RS22355 and GBRO_RS20685 and GBRO_RS07935 and GBRO_RS02225).
- (S)-3-Hydroxytetradecanoyl-CoA <-> H2O + (2E)-Tetradecenoyl-CoA in the cytosol. (S)-3-Hydroxytetradecanoyl-CoA hydro-lyase (EC 4.2.1.17, 4.2.1.74), encoded by GBRO_RS04480 and GBRO_RS12625 and GBRO_RS15555 and GBRO_RS12690 and GBRO_RS16280 and GBRO_RS15925 and GBRO_RS16725 and GBRO_RS19680 and GBRO_RS16700 and GBRO_RS20715 and GBRO_RS04585 and GBRO_RS08810 and GBRO_RS02425 and GBRO_RS13575 and GBRO_RS06295.
- (S)-Hydroxyhexanoyl-CoA -> H2O + (2E)-Hexenoyl-CoA in the cytosol. (S)-Hydroxyhexanoyl-CoA hydro-lyase (EC 4.2.1.-, 4.2.1.17, 4.2.1.74), no gene assigned.

Genes: GBRO_RS22350, GBRO_RS22095, GBRO_RS20505, GBRO_RS03770, GBRO_RS22110, GBRO_RS09625, GBRO_RS19845, GBRO_RS07465, GBRO_RS19710, GBRO_RS04500, GBRO_RS22355, GBRO_RS07935, GBRO_RS02225, GBRO_RS04480, GBRO_RS12625, GBRO_RS15555, GBRO_RS12690, GBRO_RS16280, GBRO_RS15925, GBRO_RS16725, GBRO_RS19680, GBRO_RS16700, GBRO_RS20715, GBRO_RS04585, GBRO_RS08810, GBRO_RS02425, GBRO_RS13575, GBRO_RS06295, GBRO_RS20685